One subsystem of SRR9220007.asm1 (Gibbons-Lab/2021_microbiome_course_data), a genome-scale metabolic model of an organism or community that the file does not name: 6 reactions and 6 genes.
The model file names no subsystems; reactions are grouped by the subsystem or pathway that their identifiers have in BiGG, VMH, KEGG or MetaCyc, so a group may be only a fragment of its pathway.

- ATP + Beta D-Galactose → ADP + D-Galactose 6-phosphate + H+ in the cytosol. A6PAG2, no gene assigned.
- ATP + Beta-D-fructose → ADP + D-Fructose 6-phosphate + H+ in the cytosol. ABFPT2, no gene assigned.
- D-Fructose 1-phosphate ⇌ Dihydroxyacetone phosphate + D-Glyceraldehyde in the cytosol. D Fructose 1 phosphate D glyceraldehyde 3 phosphate lyase (EC 4.1.2.13), encoded by k141_22_85.
- GTP + H+ + D-Mannose 1-phosphate → GDP-D-mannose + Diphosphate in the cytosol. Mannose 1 phosphate guanylyltransferase (EC 2.7.7.13), encoded by k141_15_14 or k141_5_288.
- H+ [extracellular space] + L-Rhamnose [extracellular space] → H+ [cytosol] + L-Rhamnose [cytosol]. L-rhamnose transport via proton symport, encoded by k141_13_32.
- Nicotinamide adenine dinucleotide + D-Sorbitol → D-Fructose + H+ + Nicotinamide adenine dinucleotide - reduced in the cytosol. D sorbitol dehydrogenase  D fructose producing (EC 1.1.1.14, 1.1.1.15), encoded by k141_22_377 or k141_5_390.

Subsystem: Fructose and mannose metabolism